Propanoate metabolism in Staphylococcus capitis subsp. capitis
Subsystem of KBase model GCF_001028645.1, a genome-scale metabolic model of Staphylococcus capitis subsp. capitis. It holds 5 reactions and 3 genes.
The model file names no subsystems; reactions are grouped by the subsystem or pathway that their identifiers have in BiGG, VMH, KEGG or MetaCyc, so a group may be only a fragment of its pathway.

1. ATP:propanoate adenylyltransferase, EC 6.2.1.1, 6.2.1.17
   PPi + Propionyladenylate -> ATP + Propionate  (cytosol)
   Genes: ayp1020_RS04960
   KEGG R01354

2. Propanoate:CoA ligase (ADP-forming), EC 6.2.1.13
   ATP + CoA + Propionate <-> ADP + Phosphate + Propionyl-CoA  (cytosol)
   Genes: ayp1020_RS04960
   KEGG R00920

3. propanoyl-CoA:phosphate propanoyltransferase, EC 2.3.1.-, 2.3.1.222, 2.3.1.8
   Phosphate + Propionyl-CoA <-> CoA + Propionyl phosphate  (cytosol)
   Genes: ayp1020_RS11400
   KEGG R00921

4. ATP:propanoate phosphotransferase, EC 2.7.2.1, 2.7.2.15
   ATP + Propionate <-> ADP + Propionyl phosphate  (cytosol)
   Genes: ayp1020_RS04850
   KEGG R01353

5. Propionyladenylate:CoA propionyltransferase, EC 6.2.1.1, 6.2.1.17
   CoA + Propionyladenylate -> AMP + H+ + Propionyl-CoA  (cytosol)
   Genes: ayp1020_RS04960
   KEGG R00926

Genes: ayp1020_RS11400, ayp1020_RS04960, ayp1020_RS04850